Phenylalanine metabolism in Enterobacter aerogenes KCTC 2190
Subsystem of AGORA2 Enterobacter aerogenes KCTC 2190, a genome-scale metabolic model of Enterobacter aerogenes KCTC 2190, version 2.01. It holds 19 reactions and 26 genes.

- L-Arogenate + H+ -> CO2 + H2O + L-phenylalanine in the cytosol. L-Arogenate hydro-lyase (EC 4.2.1.51), encoded by 1028307.3.248_13_12.peg.
- 2-Oxoglutarate + L-phenylalanine <-> L-glutamate + keto-phenylpyruvate in the cytosol. Phenylalanine Transaminase (EC 2.6.1.1, 2.6.1.42, 2.6.1.5, 2.6.1.57, 2.6.1.58, 2.6.1.9), encoded by 1028307.3.1690_16.peg or 1028307.3.3045_21.peg or 1028307.3.4633_20.peg.
- O2 + keto-phenylpyruvate -> 2-Hydroxyphenylacetate + CO2 in the cytosol. Phenylpyruvate:Oxygen Oxidoreductase (Hydroxylating, Decarboxylating) (EC 1.13.11.27), encoded by (g.55.peg.2781 or g.55.peg.2793) or (g.55.peg.2793 or g.55.peg.2781).
- H+ + L-phenylalanine -> CO2 + 2-phenylethanamine in the cytosol. L-Phenylalanine Carboxy-Lyase (EC 4.1.1.28, 4.1.1.53), encoded by g.55.peg.54.
- D-Erythrose 4-phosphate + H2O + Phosphoenolpyruvate -> 2-Dehydro-3-deoxy-D-arabino-heptonate 7-phosphate + phosphate in the cytosol. 3-deoxy-D-arabino-heptulosonate 7-phosphate synthetase (EC 4.1.2.15), encoded by unknown genes and (g.55.peg.2910 or g.55.peg.1125 or g.55.peg.2108).
- 2-Dehydro-3-deoxy-D-arabino-heptonate 7-phosphate -> 3-Dehydroquinate + phosphate in the cytosol. 3-dehydroquinate synthase (EC 4.2.3.4), encoded by g.55.peg.618.
- 3-Dehydroquinate -> 3-Dehydroshikimate + H2O in the cytosol. 3-dehydroquinate dehydratase, irreversible (EC 4.2.1.10), encoded by g.55.peg.1297 or g.55.peg.4616.
- 3-Dehydroshikimate + H+ + NADPH <-> NADP+ + Shikimate in the cytosol. shikimate dehydrogenase (EC 1.1.1.25), encoded by (g.55.peg.4721 or g.55.peg.2619) or g.55.peg.1378.
- ATP + Shikimate -> ADP + H+ + Shikimate 5-phosphate in the cytosol. shikimate kinase (EC 2.7.1.71), encoded by 1028307.3.1032_1.peg or 1028307.3.2472_3.peg.
- Phosphoenolpyruvate + Shikimate 5-phosphate <-> 5-O-(1-Carboxyvinyl)-3-phosphoshikimate + phosphate in the cytosol. 3-phosphoshikimate 1-carboxyvinyltransferase (EC 2.5.1.19), encoded by 1028307.3.3026_6.peg.
- 5-O-(1-Carboxyvinyl)-3-phosphoshikimate -> chorismate + phosphate in the cytosol. chorismate synthase (EC 4.2.3.5), encoded by 1028307.3.4885.peg.
- chorismate -> Prephenate in the cytosol. chorismate mutase (EC 5.4.99.5), encoded by 1028307.3.202_10_13.peg or 1028307.3.204_10_23.peg.
- L-Arogenate + Oxaloacetate <-> L-aspartate + Prephenate in the cytosol. L-arogenate:2-oxoglutarate aminotransferase (EC 2.6.1.57), encoded by 1028307.3.1690_16.peg or 1028307.3.3045_21.peg or 1028307.3.4633_20.peg.
- H+ + Prephenate -> CO2 + H2O + keto-phenylpyruvate in the cytosol. prephenate dehydratase (EC 4.2.1.51), encoded by 1028307.3.202_10_13.peg or 1028307.3.248_13_12.peg.
- Pyrroloquinoline-quinone + Quinate -> 3-Dehydroquinate + Reduced pyrroloquinoline-quinone in the cytosol. Quinate:pyrroloquinoline-quinone 5-oxidoreductase (EC 1.1.99.25), encoded by g.55.peg.2967 or g.55.peg.3013.
- H2O + NAD+ + phenylacetaldehyde -> 2 H+ + NADH + phenylacetate in the cytosol. Phenylacetaldehyde:NAD+ Oxidoreductase Phenylalanine Metabolism Styrene Degradation (EC 1.2.1.5), encoded by g.55.peg.3186.
- ATP + CoA + phenylacetate -> AMP + phenylacetyl-CoA(4-) + Diphosphate in the cytosol. Phenylacetate Coenzyme A Ligase (EC 6.2.1.30), encoded by g.55.peg.3953.
- H2O + O2 + phenylacetyl-CoA(4-) -> cis-dihydrodiol derivative of phenylacetyl-CoA in the cytosol. predicted multicomponent oxygenase/reductase subunit for phenylacetic acid degradation (EC 1.14.13.149), no gene assigned.
- CoA + cis-dihydrodiol derivative of phenylacetyl-CoA + H2O -> Acetyl-CoA + 3-hydroxyadipyl-CoA in the cytosol. Beta-ketoadipyl-CoA thiolase (EC 2.3.1.16), no gene assigned.